Cardiolipin Biosynthesis CL(i-12:0/a-15:0/a-17:0/i-17:0)[rac] (SMP0362669)

Organism: Homo sapiens
Category: Metabolite Pathway / Metabolic

Description
Cardiolipin (CL) is an important component of the inner mitochondrial membrane where it constitutes about 20% of the total lipid composition. It is essential for the optimal function of numerous enzymes that are involved in mitochondrial energy metabolism (Wikipedia). Cardiolipin biosynthesis occurs mainly in the mitochondria, but there also exists an alternative synthesis route for CDP-diacylglycerol that takes place in the endoplasmic reticulum. This second route may supplement this pathway. All membrane-localized enzymes are coloured dark green in the image. First, dihydroxyacetone phosphate (or glycerone phosphate) from glycolysis is used by the cytosolic enzyme glycerol-3-phosphate dehydrogenase [NAD(+)] to synthesize sn-glycerol 3-phosphate. Second, the mitochondrial outer membrane enzyme glycerol-3-phosphate acyltransferase esterifies an acyl-group to the sn-1 position of sn-glycerol 3-phosphate to form 1-acyl-sn-glycerol 3-phosphate (lysophosphatidic acid or LPA). Third, the enzyme 1-acyl-sn-glycerol-3-phosphate acyltransferase converts LPA into phosphatidic acid (PA or 1,2-diacyl-sn-glycerol 3-phosphate) by esterifying an acyl-group to the sn-2 position of the glycerol backbone. PA is then transferred to the inner mitochondrial membrane to continue cardiolipin synthesis. Fourth, magnesium-dependent phosphatidate cytidylyltransferase catalyzes the conversion of PA into CDP-diacylglycerol. Fifth, CDP-diacylglycerol--glycerol-3-phosphate 3-phosphatidyltransferase synthesizes phosphatidylglycerophosphate (PGP). Sixth, phosphatidylglycerophosphatase and protein-tyrosine phosphatase dephosphorylates PGP to form phosphatidylglycerol (PG). Last, cardiolipin synthase catalyzes the synthesis of cardiolipin by transferring a phosphatidyl group from a second CDP-diacylglycerol to PG. It requires a divalent metal cation cofactor.

Proteins
Glycerol-3-phosphate dehydrogenase [NAD(+)], cytoplasmic (GPD1, P21695); 1-Acyl-sn-glycerol-3-phosphate acyltransferase epsilon (AGPAT5, Q9NUQ2); Phosphatidate cytidylyltransferase 2 (CDS2, O95674); CDP-diacylglycerol--glycerol-3-phosphate 3-phosphatidyltransferase, mitochondrial (PGS1, Q32NB8); Phosphatidylglycerophosphatase and protein-tyrosine phosphatase 1 (PTPMT1, Q8WUK0); Cardiolipin synthase (CRLS1, Q9UJA2); Glycerol-3-phosphate acyltransferase

Genes in the diagram
GPAM

Metabolites
Anteisopentadecanoyl-CoA; CDP-DG(a-17:0/i-17:0); CDP-DG(i-12:0/a-15:0); Coenzyme A; Cytidine monophosphate; Cytidine triphosphate; Dihydroxyacetone phosphate; Glycerol 3-phosphate; Hydrogen Ion; Isododecanoyl-CoA; LysoPA(i-12:0/0:0); NAD; NADH; PA(i-12:0/a-15:0); PG(16:0/16:0); PGP(i-12:0/a-15:0); Phosphate; Pyrophosphate; Water

Reactions among these elements
1. Dihydroxyacetone phosphate + NADH => Glycerol 3-phosphate + NAD; catalyst: Glycerol-3-phosphate dehydrogenase [NAD(+)], cytoplasmic (GPD1)
2. Isododecanoyl-CoA + Glycerol 3-phosphate => Coenzyme A + LysoPA(i-12:0/0:0); catalyst: Glycerol-3-phosphate acyltransferase (GPAM)
3. LysoPA(i-12:0/0:0) + Anteisopentadecanoyl-CoA => PA(i-12:0/a-15:0) + Coenzyme A; catalyst: 1-Acyl-sn-glycerol-3-phosphate acyltransferase epsilon (AGPAT5)
4. Cytidine triphosphate + PA(i-12:0/a-15:0) => Pyrophosphate + CDP-DG(i-12:0/a-15:0); catalyst: Phosphatidate cytidylyltransferase 2 (CDS2)
5. CDP-DG(i-12:0/a-15:0) + Glycerol 3-phosphate => PGP(i-12:0/a-15:0) + Cytidine monophosphate; catalyst: CDP-diacylglycerol--glycerol-3-phosphate 3-phosphatidyltransferase, mitochondrial (PGS1)

References
PMID 16678169, PMID 21173190, PMID 22409430, PMID 16460752, PMID 24549054, PMID 7772607, PMID 14702039, PMID 17974005